Cardiolipin Biosynthesis CL(i-12:0/i-24:0/i-12:0/i-14:0) (SMP0054730, PW055638)

Organism: Homo sapiens
Category: Disease

Description
Cardiolipin (CL) is an important component of the inner mitochondrial membrane where it constitutes about 20% of the total lipid composition. It is essential for the optimal function of numerous enzymes that are involved in mitochondrial energy metabolism. (Wikipedia) Cardiolipin biosynthesis occurs mainly in the mitochondria, but there also exists an alternative synthesis route for CDP-diacylglycerol that takes place in the endoplasmic reticulum. This second route may supplement this pathway. All membrane-localized enzymes are coloured dark green in the image. First, dihydroxyacetone phosphate (or glycerone phosphate) from glycolysis is used by the cytosolic enzyme glycerol-3-phosphate dehydrogenase [NAD(+)] to synthesize sn-glycerol 3-phosphate. Second, the mitochondrial outer membrane enzyme glycerol-3-phosphate acyltransferase esterifies an acyl-group to the sn-1 position of sn-glycerol 3-phosphate to form 1-acyl-sn-glycerol 3-phosphate (lysophosphatidic acid or LPA). Third, the enzyme 1-acyl-sn-glycerol-3-phosphate acyltransferase converts LPA into phosphatidic acid (PA or 1,2-diacyl-sn-glycerol 3-phosphate) by esterifying an acyl-group to the sn-2 position of the glycerol backbone. PA is then transferred to the inner mitochondrial membrane to continue cardiolipin synthesis. Fourth, magnesium-dependent phosphatidate cytidylyltransferase catalyzes the conversion of PA into CDP-diacylglycerol. Fifth, CDP-diacylglycerol--glycerol-3-phosphate 3-phosphatidyltransferase synthesizes phosphatidylglycerophosphate (PGP). Sixth, phosphatidylglycerophosphatase and protein-tyrosine phosphatase dephosphorylates PGP to form phosphatidylglycerol (PG). Last, cardiolipin synthase catalyzes the synthesis of cardiolipin by transferring a phosphatidyl group from a second CDP-diacylglycerol to PG. It requires a divalent metal cation cofactor. Newly synthesized cardiolipins undergo remodeling, a process carried out by the enzyme tafazzin. A mutated tafazzin gene disrupts this post-synthetic remodeling and causes Barth syndrome (BTHS), an X-linked human disease (PMID: 16973164). BTHS patients seem to lack acyl specificity and consequently, many potential cardiolipin species can exist (PMID: 16226238).

Reactions and transport
1. NADH + Dihydroxyacetone phosphate + Hydrogen Ion => NAD + Glycerol 3-phosphate; catalysed by Glycerol-3-phosphate dehydrogenase [NAD(+)], cytoplasmic (GPD1)
2. Isododecanoyl-CoA + Glycerol 3-phosphate => Coenzyme A + LPA(i-12:0/0:0); catalysed by Glycerol-3-phosphate acyltransferase 1, mitochondrial (GPAM)
3. LPA(i-12:0/0:0) + Isotetracosanoyl-CoA => Coenzyme A + PA(i-12:0/i-24:0); catalysed by 1-acyl-sn-glycerol-3-phosphate acyltransferase epsilon (AGPAT5)
4. PA(i-12:0/i-24:0) + Cytidine triphosphate => CDP-DG(i-12:0/i-24:0) + Pyrophosphate; catalysed by Phosphatidate cytidylyltransferase 2 (CDS2); EC 2.7.7.41
5. CDP-DG(i-12:0/i-24:0) + Glycerol 3-phosphate => Cytidine monophosphate + PGP(i-12:0/i-24:0); catalysed by CDP-diacylglycerol--glycerol-3-phosphate 3-phosphatidyltransferase, mitochondrial (PGS1); EC 2.7.8.5
6. Water + PGP(i-12:0/i-24:0) => PG(i-12:0/i-24:0) + Phosphate; catalysed by Phosphatidylglycerophosphatase and protein-tyrosine phosphatase 1 (PTPMT1)
7. PG(i-12:0/i-24:0) + CDP-DG(i-12:0/i-14:0) => Cytidine monophosphate + CL(i-12:0/i-24:0/i-12:0/i-14:0); catalysed by Cardiolipin synthase (CRLS1)

Linked pathways
Glycolysis via Dihydroxyacetone phosphate

Proteins
Phosphatidate cytidylyltransferase 2 (CDS2, O95674); Cardiolipin synthase (CRLS1, Q9UJA2); CDP-diacylglycerol--glycerol-3-phosphate 3-phosphatidyltransferase, mitochondrial (PGS1, Q32NB8); Glycerol-3-phosphate acyltransferase 1, mitochondrial (GPAM, Q9HCL2); Glycerol-3-phosphate dehydrogenase [NAD(+)], cytoplasmic (GPD1, P21695); Phosphatidylglycerophosphatase and protein-tyrosine phosphatase 1 (PTPMT1, Q8WUK0); 1-acyl-sn-glycerol-3-phosphate acyltransferase epsilon (AGPAT5, Q9NUQ2)

Metabolites
CDP-DG(i-12:0/i-14:0); CDP-DG(i-12:0/i-24:0); CL(i-12:0/i-24:0/i-12:0/i-14:0); Coenzyme A; Cytidine monophosphate; Cytidine triphosphate; Dihydroxyacetone phosphate; Glycerol 3-phosphate; Hydrogen Ion; Isododecanoyl-CoA; Isotetracosanoyl-CoA; LPA(i-12:0/0:0); NAD; NADH; PA(i-12:0/i-24:0); PG(i-12:0/i-24:0); PGP(i-12:0/i-24:0); Phosphate; Pyrophosphate; Water

References
PMID 16678169, PMID 21173190, PMID 22409430, PMID 18238778, PMID 16460752, PMID 24549054, PMID 7772607, PMID 14702039, PMID 17974005